Path2Models BMID000000140735: N-Glycan biosynthesis
Organism: Alicyclobacillus acidocaldarius subsp. acidocaldarius (strain ATCC 27009 / DSM 446 / 104-1A)
1 reaction and 1 gene.
The model assigns no subsystems; reactions are grouped by the KEGG pathway of their KEGG reaction, so a group may be only a fragment of its pathway. Arrows are two-way because the pipeline did not curate directions.

- H(+) + GDP-alpha-D-mannose + Dolichyl phosphate ⇌ Dolichyl phosphate D-mannose + GDP(2-) in the intracellular. GDPmannose:dolichyl-phosphate O-beta-D-mannosyltransferase (EC 2.4.1.83), encoded by Aaci_1876. KEGG R01009.